# De Novo Triacylglycerol Biosynthesis TG(i-21:0/i-21:0/17:0) (SMP0041497, PW042401)

Organism: Homo sapiens
Category: Metabolite Pathway / Metabolic

## Description
A triglyceride (TG, triacylglycerol, TAG, or triacylglyceride) is an ester derived from glycerol and three fatty acids. Triglycerides are the main constituents of body fat in humans and other animals, as well as vegetable fat. They are also present in the blood to enable the bidirectional transference of adipose fat and blood glucose from the liver, and are a major component of human skin oils. (Wikipedia) De novo biosynthesis of triglycerides is also known as the phosphatidic acid pathway, and it is mainly associated with the liver and adipose tissue. All membrane-localized enzymes are coloured dark green in the image. First, dihydroxyacetone phosphate (or glycerone phosphate) from glycolysis is used by the cytosolic enzyme glycerol-3-phosphate dehydrogenase [NAD(+)] to synthesize sn-glycerol 3-phosphate. Second, the mitochondrial outer membrane enzyme glycerol-3-phosphate acyltransferase esterifies an acyl-group to the sn-1 position of sn-glycerol 3-phosphate to form 1-acyl-sn-glycerol 3-phosphate (lysophosphatidic acid or LPA). The next three steps are localized to the endoplasmic reticulum membrane. The enzyme 1-acyl-sn-glycerol-3-phosphate acyltransferase converts LPA into phosphatidic acid (1,2-diacyl-sn-glycerol 3-phosphate) by esterifying an acyl-group to the sn-2 position of the glycerol backbone. Next, magnesium-dependent phosphatidate phosphatase catalyzes the conversion of phosphatidic acid into diacylglycerol. Last, the enzyme diacylglycerol O-acyltransferase synthesizes triacylglycerol from diacylglycerol and a fatty acyl-CoA.

## Steps
1. NADH + Dihydroxyacetone phosphate + Hydrogen Ion => NAD + Glycerol 3-phosphate; catalysed by Glycerol-3-phosphate dehydrogenase [NAD(+)], cytoplasmic (GPD1)
2. Isoheneicosanoyl-CoA + Glycerol 3-phosphate => Coenzyme A + LPA(i-21:0/0:0); catalysed by Glycerol-3-phosphate acyltransferase 1, mitochondrial (GPAM)
3. Isoheneicosanoyl-CoA + LPA(i-21:0/0:0) => Coenzyme A + PA(i-21:0/i-21:0); catalysed by 1-acyl-sn-glycerol-3-phosphate acyltransferase alpha (AGPAT1)
4. Water + PA(i-21:0/i-21:0) => DG(i-21:0/i-21:0/0:0) + Phosphate; catalysed by Phosphatidate phosphatase LPIN1 (LPIN1)
5. Heptadecanoyl-CoA + DG(i-21:0/i-21:0/0:0) => Coenzyme A + TG(i-21:0/i-21:0/17:0); catalysed by Diacylglycerol O-acyltransferase 1 (DGAT1)

## Linked pathways
Glycolysis via Dihydroxyacetone phosphate

## Proteins
Glycerol-3-phosphate acyltransferase 1, mitochondrial (GPAM, Q9HCL2); Glycerol-3-phosphate dehydrogenase [NAD(+)], cytoplasmic (GPD1, P21695); 1-acyl-sn-glycerol-3-phosphate acyltransferase alpha (AGPAT1, Q99943); Diacylglycerol O-acyltransferase 1 (DGAT1, O75907); Phosphatidate phosphatase LPIN1 (LPIN1, Q14693)

## Metabolites
Coenzyme A; DG(i-21:0/i-21:0/0:0); Dihydroxyacetone phosphate; Glycerol 3-phosphate; Heptadecanoyl-CoA; Hydrogen Ion; Isoheneicosanoyl-CoA; LPA(i-21:0/0:0); NAD; NADH; PA(i-21:0/i-21:0); Phosphate; TG(i-21:0/i-21:0/17:0); Water

## References
PMID 18238778, PMID 21873652, PMID 16214399, PMID 8944226, PMID 24549054, PMID 7772607, PMID 14702039, PMID 17974005